One subsystem of filtered-Reactions.tbl (DriesClose/Validation-PaRMMoSaHN), a genome-scale metabolic model of an organism or community that the file does not name: 37 reactions and 5 genes.

- H+ + NADH + But-2-enoyl-[acyl-carrier protein] → NAD + Butyryl-ACP in the cytosol. Butyryl-[acyl-carrier protein]:malonyl-CoA C-acyltransferase(decarboxylating, oxoacyl- and enoyl-reducing) (EC 2.3.1.86), encoded by OCPOBL_03320 or OCPOBL_08960. KEGG R04429; MetaNetX MNXR108883.
- H+ + Butyryl-ACP + Malonyl-acyl-carrierprotein- → CO2 + 3-Oxohexanoyl-[acp] + ACP in the cytosol. butyryl-[acyl-carrier protein]:malonyl-[acyl-carrier-protein] C-acyltransferase (decarboxylating) (EC 2.3.1.179, 2.3.1.41), encoded by OCPOBL_03320 or OCPOBL_03330 or OCPOBL_08960 or OCPOBL_12785. KEGG R04952; MetaNetX MNXR109245.
- H+ + NADH + (2E)-Tetradecenoyl-[acp] → NAD + Myristoyl-ACP in the cytosol. Tetradecanoyl-[acyl-carrier protein]:malonyl-CoA C-acyltransferase(decarboxylating, oxoacyl- and enoyl-reducing) (EC 2.3.1.86), encoded by OCPOBL_03320 or OCPOBL_08960. KEGG R04966; MetaNetX MNXR109255.
- H+ + Myristoyl-ACP + Malonyl-acyl-carrierprotein- → CO2 + 3-oxohexadecanoyl-acp + ACP in the cytosol. Tetradecanoyl-[acyl-carrier protein]:malonyl-[acyl-carrier-protein] C-acyltransferase (decarboxylating) (EC 2.3.1.179, 2.3.1.41), encoded by OCPOBL_03320 or OCPOBL_03330 or OCPOBL_08960 or OCPOBL_12785. KEGG R04968; MetaNetX MNXR109257.
- H+ + NADH + (2E)-Dodecenoyl-[acp] → NAD + Dodecanoyl-ACP in the cytosol. Dodecanoyl-[acyl-carrier protein]:malonyl-CoA C-acyltransferase(decarboxylating, oxoacyl- and enoyl-reducing) (EC 2.3.1.86), encoded by OCPOBL_03320 or OCPOBL_08960. KEGG R04724; MetaNetX MNXR109080.
- H+ + Dodecanoyl-ACP + Malonyl-acyl-carrierprotein- → CO2 + 3-oxotetradecanoyl-acp + ACP in the cytosol. dodecanoyl-[acyl-carrier-protein]:malonyl-[acyl-carrier-protein] C-acyltransferase (decarboxylating) (EC 2.3.1.179, 2.3.1.41), encoded by OCPOBL_03320 or OCPOBL_03330 or OCPOBL_08960 or OCPOBL_12785. KEGG R04726; MetaNetX MNXR109082.
- H+ + NADH + (2E)-Octenoyl-[acp] → NAD + Octanoyl-ACP in the cytosol. Octanoyl-[acyl-carrier protein]:malonyl-CoA C-acyltransferase(decarboxylating, oxoacyl- and enoyl-reducing) (EC 2.3.1.86), encoded by OCPOBL_03320 or OCPOBL_08960. KEGG R04958; MetaNetX MNXR109249.
- H+ + Octanoyl-ACP + Malonyl-acyl-carrierprotein- → CO2 + 3-oxodecanoyl-acp + ACP in the cytosol. Octanoyl-[acyl-carrier protein]:malonyl-[acyl-carrier-protein] C-acyltransferase (decarboxylating) (EC 2.3.1.179, 2.3.1.41), encoded by OCPOBL_03320 or OCPOBL_03330 or OCPOBL_08960 or OCPOBL_12785. KEGG R04960; MetaNetX MNXR109251.
- H+ + NADH + (2E)-Hexenoyl-[acp] → NAD + Hexanoyl-ACP in the cytosol. Hexanoyl-[acyl-carrier protein]:malonyl-CoA C-acyltransferase(decarboxylating, oxoacyl- and enoyl-reducing) (EC 2.3.1.86), encoded by OCPOBL_03320 or OCPOBL_08960. KEGG R04955; MetaNetX MNXR109246.
- H+ + Hexanoyl-ACP + Malonyl-acyl-carrierprotein- → CO2 + 3-oxooctanoyl-acp + ACP in the cytosol. hexanoyl-[acyl-carrier protein]:malonyl-[acyl-carrier-protein] C-acyltransferase (decarboxylating) (EC 2.3.1.179, 2.3.1.41), encoded by OCPOBL_03320 or OCPOBL_03330 or OCPOBL_08960 or OCPOBL_12785. KEGG R04957; MetaNetX MNXR109248.
- H+ + NADH + (2E)-Decenoyl-[acp] → NAD + Decanoyl-ACP in the cytosol. Decanoyl-[acyl-carrier protein]:malonyl-CoA C-acyltransferase(decarboxylating, oxoacyl- and enoyl-reducing) (EC 2.3.1.86), encoded by OCPOBL_03320 or OCPOBL_08960. KEGG R04961; MetaNetX MNXR109252.
- H+ + Decanoyl-ACP + Malonyl-acyl-carrierprotein- → CO2 + 3-oxododecanoyl-acp + ACP in the cytosol. Decanoyl-[acyl-carrier protein]:malonyl-[acyl-carrier-protein] C-acyltransferase (decarboxylating) (EC 2.3.1.179, 2.3.1.41), encoded by OCPOBL_03320 or OCPOBL_03330 or OCPOBL_08960 or OCPOBL_12785. KEGG R04963; MetaNetX MNXR109254.
- H+ + NADH + (2E)-Hexadecenoyl-[acp] → NAD + hexadecanoyl-acp in the cytosol. Hexadecanoyl-[acyl-carrier protein]:malonyl-CoA C-acyltransferase(decarboxylating, oxoacyl- and enoyl-reducing) (EC 2.3.1.86), encoded by OCPOBL_03320 or OCPOBL_08960. KEGG R04969; MetaNetX MNXR109258.
- H+ + NADH + trans-2,3-Dehydroacyl-[acyl-carrier protein] → NAD + Acyl-[acyl-carrier protein] in the cytosol. acyl-[acyl-carrier-protein]:NAD+ oxidoreductase (EC 1.3.1.9), no gene assigned. KEGG R01403; MetaNetX MNXR106970.
- H+ + NADH + (2E)-Octadecenoyl-[acp] → NAD + Stearoyl-[acyl-carrier protein] in the cytosol. rxn07579 (EC 1.3.1.9), no gene assigned. KEGG R07765; MetaNetX MNXR111353.
- H+ + Malonyl-acyl-carrierprotein- + cis-dec-3-enoyl-[acyl-carrier protein] → CO2 + ACP + 3-oxo-cis-dodec-5-enoyl-[acyl-carrier protein] in the cytosol. 3-oxoacyl-[acyl-carrier-protein] synthase (n-C12:1) (EC 2.3.1.179, 2.3.1.41), encoded by OCPOBL_03330.
- H+ + NADH + trans-3-cis-5-dodecenoyl-[acyl-carrier protein] ⇌ NAD + cis-dodec-5-enoyl-[acyl-carrier protein] in the cytosol. enoyl-[acyl-carrier-protein] reductase (NADH) (n-C12:1) (EC 1.3.1.9), no gene assigned.
- H+ + Malonyl-acyl-carrierprotein- + cis-dodec-5-enoyl-[acyl-carrier protein] → CO2 + ACP + 3-oxo-cis-myristol-7-eoyl-[acyl-carrier protein] in the cytosol. 3-oxoacyl-[acyl-carrier-protein] synthase (n-C14:1) (EC 2.3.1.179, 2.3.1.41), encoded by OCPOBL_03330.
- H+ + NADH + trans-3-cis-7-myristoleoyl-[acyl-carrier protein] ⇌ NAD + Tetradecenoyl-ACP in the cytosol. enoyl-[acyl-carrier-protein] reductase (NADH) (n-C14:1) (EC 1.3.1.9), no gene assigned.
- H+ + Malonyl-acyl-carrierprotein- + Tetradecenoyl-ACP → CO2 + ACP + 3-oxo-cis-palm-9-eoyl-[acyl-carrier protein] in the cytosol. 3-oxoacyl-[acyl-carrier-protein] synthase (n-C16:1) (EC 2.3.1.179, 2.3.1.41), encoded by OCPOBL_03330.
- H+ + NADH + (2E)-Hexadecenoyl-[acp] → NAD + Palmitoyl-ACP in the cytosol. trans hexadecenoyl-[acp] reductase (EC 1.3.1.9), no gene assigned.
- H+ + Malonyl-acyl-carrierprotein- + Palmitoyl-ACP → CO2 + ACP + 3-Oxooctadecanoyl-[acyl-carrier protein] in the cytosol. 3-oxoacyl-[acyl-carrier-protein] synthase (n-C18:0) (EC 2.3.1.179, 2.3.1.41), encoded by OCPOBL_03330.
- H+ + NADH + trans-3-cis-9-palmitoleoyl-[acyl-carrier protein] ⇌ NAD + Hexadecenoyl-ACP in the cytosol. enoyl-[acyl-carrier-protein] reductase (NADH) (n-C16:1) (EC 1.3.1.9), no gene assigned.
- H+ + Malonyl-acyl-carrierprotein- + Hexadecenoyl-ACP → CO2 + ACP + 3-oxo-cis-vacc-11-enoyl-[acyl-carrier protein] in the cytosol. 3-oxoacyl-[acyl-carrier-protein] synthase (n-C18:1) (EC 2.3.1.179, 2.3.1.41), encoded by OCPOBL_03330.
- H+ + NADH + trans-3-cis-11-vacceoyl-[acyl-carrier protein] ⇌ NAD + Octadecenoyl-ACP in the cytosol. enoyl-[acyl-carrier-protein] reductase (NADH) (n-C18:1) (EC 1.3.1.9), no gene assigned.
- H+ + O2 + strcoa → H2O2 + (2E)-Octadecenoyl-CoA in the cytosol. acyl-CoA oxidase (octadecanoyl-CoA), peroxisomal (EC 1.3.3.6), encoded by OCPOBL_03355.
- O2 + Palmitoyl-CoA → H2O2 + (2E)-Hexadecenoyl-CoA in the cytosol. acyl-CoA oxidase (hexadecanoyl-CoA), peroxisomal (EC 1.3.3.6), encoded by OCPOBL_03355.
- O2 + Myristoyl-CoA → H2O2 + (2E)-Tetradecenoyl-CoA in the cytosol. acyl-CoA oxidase (EC 1.3.3.6), encoded by OCPOBL_03355.
- O2 + Lauroyl-CoA → H2O2 + (2E)-Dodecenoyl-CoA in the cytosol. acyl-CoA oxidase (dodecanoyl-CoA), peroxisomal (EC 1.3.3.6), encoded by OCPOBL_03355.
- O2 + Decanoyl-CoA → H2O2 + (2E)-Decenoyl-CoA in the cytosol. acyl-CoA oxidase (decanoyl-CoA), peroxisomal (EC 1.3.3.6), encoded by OCPOBL_03355.
- 12 H+ + 8 NADPH + 4 Malonyl-acyl-carrierprotein- + Iso-C6:0 ACP → 4 CO2 + 4 H2O + 8 NADP + 4 ACP + Iso-C14:0 ACP in the cytosol. b-ketoacyl synthetase (Iso-C14:0) (EC 2.3.1.179, 2.3.1.41), encoded by OCPOBL_03330.
- 12 H+ + 8 NADPH + 4 Malonyl-acyl-carrierprotein- + Iso-C7:0 ACP → 4 CO2 + 4 H2O + 8 NADP + 4 ACP + iso-C15:0 ACP in the cytosol. b-ketoacyl synthetase (Iso-C15:0) (EC 2.3.1.179, 2.3.1.41), encoded by OCPOBL_03330.
- 15 H+ + 10 NADPH + 5 Malonyl-acyl-carrierprotein- + Fatty Acid (n-C5:0 ACP) → 5 CO2 + 5 H2O + 10 NADP + 5 ACP + pentadecanoyl-ACP (n-C15:0ACP) in the cytosol. b-ketoacyl synthetase (C15:0) (EC 2.3.1.179, 2.3.1.41), encoded by OCPOBL_03330.
- 15 H+ + 10 NADPH + 5 Malonyl-acyl-carrierprotein- + Iso-C6:0 ACP → 5 CO2 + 5 H2O + 10 NADP + 5 ACP + Iso-C16:0 ACP in the cytosol. b-ketoacyl synthetase (Iso-C16:0) (EC 2.3.1.179, 2.3.1.41), encoded by OCPOBL_03330.
- 18 H+ + 12 NADPH + 6 Malonyl-acyl-carrierprotein- + Fatty Acid (n-C5:0 ACP) → 6 CO2 + 6 H2O + 12 NADP + 6 ACP + heptadecanoyl-ACP (n-C17:0ACP) in the cytosol. b-ketoacyl synthetase (C17:0) (EC 2.3.1.179, 2.3.1.41), encoded by OCPOBL_03330.
- H+ + Malonyl-acyl-carrierprotein- → CO2 + Acetyl-ACP in the cytosol. MALONYL-ACPDECARBOX-RXN (EC 2.3.1.179, 2.3.1.41), encoded by OCPOBL_03330.
- H+ + Malonyl-acyl-carrierprotein- + Acetyl-ACP → CO2 + Acetoacetyl-ACP + ACP in the cytosol. Acyl-[acyl-carrier-protein]:malonyl-[acyl-carrier-protein] C-acyltransferase (decarboxylating) (EC 2.3.1.179, 2.3.1.41), encoded by OCPOBL_03320 or OCPOBL_03330 or OCPOBL_08960 or OCPOBL_12785. KEGG R04355; MetaNetX MNXR100912.

Subsystem: (5Z)-dodecenoate biosynthesis II